A KEGG organism pathway
Organism: Listeria monocytogenes NE dc2014 (Prokaryotes > Bacteria > Bacilli > Listeria)
Projected from a reference pathway through KEGG orthologs, so not all of it need apply to this organism.

Reaction sequence 1 (genes listed for only part of it)
(1) D-Galactose <=> alpha-D-Galactose (R10619, EC 5.1.3.3). Catalysed by aldose 1-epimerase: CQ02_12570.
(2) alpha-D-Galactose => alpha-D-Galactose 1-phosphate. Reaction R01092. No gene is listed for this step.
(3) alpha-D-Galactose 1-phosphate + UDP-glucose <=> UDP-alpha-D-galactose + D-Glucose 1-phosphate. Reaction R00955. No gene is listed for this step.
(4) UDP-alpha-D-galactose <=> UDP-glucose. UDP-glucose <=> UDP-alpha-D-galactose (R00291, EC 5.1.3.2). Catalysed by UDP-glucose 4-epimerase: CQ02_12575.

Further reactions
  D-Tagatose 6-phosphate <=> D-Tagatose 1,6-bisphosphate. D-Tagatose 6-phosphate + ATP <=> D-Tagatose 1,6-bisphosphate + ADP (R03236, EC 2.7.1.11). Catalysed by 6-phosphofructokinase 1: CQ02_08055.
  D-Tagatose 1,6-bisphosphate <=> Glycerone phosphate + D-Glyceraldehyde 3-phosphate (R01069, EC 4.1.2.40). Catalysed by tagatose 1,6-diphosphate aldolase: CQ02_02925.
  D-Tagatose 6-phosphate <=> D-Tagatose 1,6-bisphosphate. CTP + D-Tagatose 6-phosphate <=> CDP + D-Tagatose 1,6-bisphosphate (R03237, EC 2.7.1.11). Catalysed by 6-phosphofructokinase 1: CQ02_08055.
  D-Tagatose 6-phosphate <=> D-Tagatose 1,6-bisphosphate. UTP + D-Tagatose 6-phosphate <=> UDP + D-Tagatose 1,6-bisphosphate (R03238, EC 2.7.1.11). Catalysed by 6-phosphofructokinase 1: CQ02_08055.
  D-Tagatose 6-phosphate <=> D-Tagatose 1,6-bisphosphate. ITP + D-Tagatose 6-phosphate <=> IDP + D-Tagatose 1,6-bisphosphate (R03239, EC 2.7.1.11). Catalysed by 6-phosphofructokinase 1: CQ02_08055.
  Galactitol => Galactitol 1-phosphate. Galactitol + Protein N(pi)-phospho-L-histidine <=> Galactitol 1-phosphate + Protein histidine (R05570, EC 2.7.1.200). Catalysed by galactitol PTS system EIIA component: CQ02_02750, CQ02_10870, CQ02_13605; galactitol PTS system EIIB component: CQ02_02770, CQ02_10865, CQ02_13600; galactitol PTS system EIIC component: CQ02_02775, CQ02_10860, gatC (CQ02_13595).
  alpha-D-Glucose <=> alpha-D-Glucose 6-phosphate. ATP + alpha-D-Glucose <=> ADP + alpha-D-Glucose 6-phosphate (R01786, EC 2.7.1.2). Catalysed by glucokinase: CQ02_06885.
  Sucrose => D-Glucose + D-Fructose. Sucrose + H2O <=> D-Fructose + D-Glucose (R00801, EC 3.2.1.10, 3.2.1.20). Catalysed by oligo-1,6-glucosidase: CQ02_00990, CQ02_01435; alpha-glucosidase: CQ02_00985.
  D-Glucose 1-phosphate <=> UDP-glucose. UTP + D-Glucose 1-phosphate <=> Diphosphate + UDP-glucose (R00289, EC 2.7.7.9). Catalysed by UTP--glucose-1-phosphate uridylyltransferase: CQ02_05625.
  D-Glucose 1-phosphate <=> alpha-D-Glucose 6-phosphate (R00959, EC 5.4.2.2). Catalysed by phosphoglucomutase: CQ02_12565.

This pathway is Galactose metabolism - Listeria monocytogenes NE dc2014.
KEGG pathway lmok00052
Class: Metabolism > Carbohydrate metabolism
